One subsystem of 479437.5 (emmamglass/PATHGENN), a genome-scale metabolic model of Eggerthella lenta DSM 2243: 20 reactions and 2 genes.
The model file names no subsystems; reactions are grouped by the subsystem or pathway that their identifiers have in BiGG, VMH, KEGG or MetaCyc, so a group may be only a fragment of its pathway.
Gene identifiers with a prefix, such as ele:Elen_2478, appear to be sequence matches in KEGG and can belong to other species.

1. Trichloroethanol:NAD+ oxidoreductase, EC 1.1.1.1
   Chloral hydrate + NADH + H+ ⇌ Trichloroethanol + H2O + NAD  (cytosol)
   Genes: ele:Elen_2478

2. glutathione-S-transferase, EC 2.5.1.18
   2,3-Epoxyaflatoxin B1 + GSH ⇌ Aflatoxin B1exo-8,9-epoxide-GSH  (cytosol)
   Genes: gei:GEI7407_0628

3. 1,1-Dichloroethylene-Epoxide:Glutathione S-(Chloroepoxyethyl)Transferase [2-(S-Glutathionyl)Acetyl-Chloride-Forming], EC 2.5.1.18
   2,2-Dichlorooxirane + GSH ⇌ 2-(S-Glutathionyl)acetyl chloride + H+ + Cl-  (cytosol)
   Genes: gei:GEI7407_0628

4. Trichloroethene:Glutathione S-(1,2-Dichlorovinyl)Transferase, EC 2.5.1.18
   TCE + GSH ⇌ DCVG + H+ + Cl-  (cytosol)
   Genes: gei:GEI7407_0628

5. 2-(S-Glutathionyl)Acetyl-Chloride:Glutathione 2-(S-Glutathionyl)Acetyltransferase, EC 2.5.1.18
   GSH + 2-(S-Glutathionyl)acetyl chloride ⇌ 2-(S-Glutathionyl)acetyl glutathione + H+ + Cl-  (cytosol)
   Genes: gei:GEI7407_0628

6. Chloroacetyl-Chloride:Glutathione S-Chloroacetyltransferase, EC 2.5.1.18
   Chloroacetyl chloride + GSH ⇌ S-(2-Chloroacetyl)glutathione + H+ + Cl-  (cytosol)
   Genes: gei:GEI7407_0628

7. 1-Nitro-5-Hydroxy-6-Glutathionyl-5,6-Dihydronaphthalene Glutathione-Lyase (Epoxide-Forming), EC 2.5.1.18
   1-Nitronaphthalene-5,6-oxide + GSH ⇌ 1-Nitro-5-hydroxy-6-glutathionyl-5,6-dihydronaphthalene  (cytosol)
   Genes: gei:GEI7407_0628

8. 1-Nitro-7-Hydroxy-8-Glutathionyl-7,8-Dihydronaphthalene Glutathione-Lyase (Epoxide-Forming), EC 2.5.1.18
   1-Nitronaphthalene-7,8-oxide + GSH ⇌ 1-Nitro-7-hydroxy-8-glutathionyl-7,8-dihydronaphthalene  (cytosol)
   Genes: gei:GEI7407_0628

9. 2,3-Dihydro-2-S-Glutathionyl-3-Hydroxy Bromobenzene Glutathione-Lyase (Epoxide-Forming), EC 2.5.1.18
   Bromobenzene-2,3-oxide + GSH ⇌ 2,3-Dihydro-2-S-glutathionyl-3-hydroxy bromobenzene  (cytosol)
   Genes: gei:GEI7407_0628

10. 7,8-dihydro-7-hydroxy-8-S-glutathionyl-benzo[a]pyrene hydrolase, EC 2.5.1.18
   Benzo[a]pyrene-cis-7,8-dihydrodiol + GSH ⇌ 7,8-Dihydro-7-hydroxy-8-S-glutathionyl-benzo[a]pyrene + H2O  (cytosol)
   Genes: gei:GEI7407_0628

11. (1S)-Hydroxy-(2S)-Glutathionyl-1,2-Dihydronaphthalene Glutathione-Lyase (Epoxide-Forming), EC 2.5.1.18
   (1S,2R)-Naphthalene epoxide + GSH ⇌ (1S)-Hydroxy-(2S)-glutathionyl-1,2-dihydronaphthalene  (cytosol)
   Genes: gei:GEI7407_0628

12. S-(2,2-Dichloro-1-Hydroxy)Ethyl-Glutathione 2,2-Dichloroacetaldehyde-Lyase (Glutathione-Forming), EC 2.5.1.18
   2,2-Dichloroacetaldehyde + GSH ⇌ S-(2,2-Dichloro-1-hydroxy)ethyl glutathione  (cytosol)
   Genes: gei:GEI7407_0628

13. 4,5-Dihydro-4-Hydroxy-5-S-Glutathionyl-Benzo[A]Pyrene Glutathione-Lyase (Epoxide-Forming), EC 2.5.1.18
   Benzo[a]pyrene-4,5-oxide + GSH ⇌ 4,5-Dihydro-4-hydroxy-5-S-glutathionyl-benzo[a]pyrene  (cytosol)
   Genes: gei:GEI7407_0628

14. 2-Bromoacetaldehyde:Glutathione S-(Formylmethyl)Transferase, EC 2.5.1.18
   2-Bromoacetaldehyde + GSH ⇌ HBr + S-(Formylmethyl)glutathione + H+  (cytosol)
   Genes: gei:GEI7407_0628

15. 1,2-Dibromoethane:Glutathione Ethylenetransferase, EC 2.5.1.18
   1,2-Dibromoethane + GSH ⇌ Glutathione episulfonium ion + H+ + 2 HBr  (cytosol)
   Genes: gei:GEI7407_0628

16. (1R)-Glutathionyl-(2R)-Hydroxy-1,2-Dihydronaphthalene Glutathione-Lyase (Epoxide-Forming), EC 2.5.1.18
   GSH + (1S,2R)-Naphthalene epoxide ⇌ (1R)-Glutathionyl-(2R)-hydroxy-1,2-dihydronaphthalene  (cytosol)
   Genes: gei:GEI7407_0628

17. 3,4-Dihydro-3-Hydroxy-4-S-Glutathionyl Bromobenzene Glutathione-Lyase (Epoxide-Forming), EC 2.5.1.18
   Bromobenzene-3,4-oxide + GSH ⇌ 3,4-Dihydro-3-hydroxy-4-S-glutathionyl bromobenzene  (cytosol)
   Genes: gei:GEI7407_0628

18. 1-Nitro-5-Glutathionyl-6-Hydroxy-5,6-Dihydronaphthalene Glutathione-Lyase (Epoxide-Forming), EC 2.5.1.18
   GSH + 1-Nitronaphthalene-5,6-oxide ⇌ 1-Nitro-5-glutathionyl-6-hydroxy-5,6-dihydronaphthalene  (cytosol)
   Genes: gei:GEI7407_0628

19. (1R)-Hydroxy-(2R)-Glutathionyl-1,2-Dihydronaphthalene Glutathione-Lyase (Epoxide-Forming), EC 2.5.1.18
   (1R,2S)-Naphthalene epoxide + GSH ⇌ (1R)-Hydroxy-(2R)-glutathionyl-1,2-dihydronaphthalene  (cytosol)
   Genes: gei:GEI7407_0628

20. 1-Nitro-7-Glutathionyl-8-Hydroxy-7,8-Dihydronaphthalene Glutathione-Lyase (Epoxide-Forming), EC 2.5.1.18
   GSH + 1-Nitronaphthalene-7,8-oxide ⇌ 1-Nitro-7-glutathionyl-8-hydroxy-7,8-dihydronaphthalene  (cytosol)
   Genes: gei:GEI7407_0628

Subsystem: Metabolism of xenobiotics by cytochrome P450